Organism: Mus musculus
Category: Metabolite Pathway / Metabolic

Reactions among these elements:
1. Dihydroxyacetone phosphate + NADH => Glycerol 3-phosphate + NAD; catalysed by Glycerol-3-phosphate dehydrogenase [NAD(+)], cytoplasmic (Gpd1)
2. Eicosanoyl-CoA + Glycerol 3-phosphate => Coenzyme A + LysoPA(20:0/0:0); catalysed by Glycerol-3-phosphate acyltransferase (Gpam)
3. LysoPA(20:0/0:0) + Docosanoyl-CoA => Coenzyme A + PA(20:0/22:0); catalysed by 1-Acyl-sn-glycerol-3-phosphate acyltransferase (Agpat2)
4. PA(20:0/22:0) + Water => DG(20:0/22:0/0:0) + Phosphate; catalysed by Phosphatidate phosphatase (Lpin1)
5. DG(20:0/22:0/0:0) + Pentadecanoyl-CoA => TG(20:0/22:0/15:0) + Coenzyme A; catalysed by Diacylglycerol O-acyltransferase

Proteins:
Glycerol-3-phosphate dehydrogenase [NAD(+)], cytoplasmic (Gpd1, P13707); Glycerol-3-phosphate dehydrogenase [NAD(+)], cytoplasmic (Gpd1, Q5DTS5); Glycerol-3-phosphate acyltransferase; 1-acyl-sn-glycerol-3-phosphate acyltransferase

Genes in the diagram:
Gpam, Agpat1, Lpin1, Dgat1

Metabolites:
Coenzyme A; DG(20:0/22:0/0:0); Dihydroxyacetone phosphate; Docosanoyl-CoA; Eicosanoyl-CoA; Glycerol 3-phosphate; Hydrogen Ion; LysoPA(20:0/0:0); NAD; NADH; PA(20:0/22:0); Pentadecanoyl-CoA; Phosphate; TG(20:0/22:0/15:0); Water

Summary:
A triglyceride (TG, triacylglycerol, TAG, or triacylglyceride) is an ester derived from glycerol and three fatty acids. Triglycerides are the main constituents of body fat in humans and other animals, as well as vegetable fat. They are also present in the blood to enable the bidirectional transference of adipose fat and blood glucose from the liver, and are a major component of human skin oils. (Wikipedia) De novo biosynthesis of triglycerides is also known as the phosphatidic acid pathway, and it is mainly associated with the liver and adipose tissue. All membrane-localized enzymes are coloured dark green in the image. First, dihydroxyacetone phosphate (or glycerone phosphate) from glycolysis is used by the cytosolic enzyme glycerol-3-phosphate dehydrogenase [NAD(+)] to synthesize sn-glycerol 3-phosphate. Second, the mitochondrial outer membrane enzyme glycerol-3-phosphate acyltransferase esterifies an acyl-group to the sn-1 position of sn-glycerol 3-phosphate to form 1-acyl-sn-glycerol 3-phosphate (lysophosphatidic acid or LPA). The next three steps are localized to the endoplasmic reticulum membrane. The enzyme 1-acyl-sn-glycerol-3-phosphate acyltransferase converts LPA into phosphatidic acid (1,2-diacyl-sn-glycerol 3-phosphate) by esterifying an acyl-group to the sn-2 position of the glycerol backbone. Next, magnesium-dependent phosphatidate phosphatase catalyzes the conversion of phosphatidic acid into diacylglycerol. Last, the enzyme diacylglycerol O-acyltransferase synthesizes triacylglycerol from diacylglycerol and a fatty acyl-CoA.

References:
PMID 3027100, PMID 3755721, PMID 3015943, PMID 1721057, PMID 16682971, PMID 16141072, PMID 9299423, PMID 14656967, PMID 15367102, PMID 11792863, PMID 11138012, PMID 9789033

Pathway: De Novo Triacylglycerol Biosynthesis TG(20:0/22:0/15:0) (SMP0139172)